One subsystem of 1639.993 (emmamglass/PATHGENN), a genome-scale metabolic model of Listeria monocytogenes: 74 reactions and 89 genes.
The model file names no subsystems; reactions are grouped by the subsystem or pathway that their identifiers have in BiGG, VMH, KEGG or MetaCyc, so a group may be only a fragment of its pathway.
The model names genes by KEGG entries, such as cap:CLDAP_05270. These are probably homologs, not this organism's own genes.

reaction | equation | compartment | EC | gene rule | PMID
Adenylate Cyclase, Nucleus | ATP -> PPi + cAMP + H+ | cytosol | 4.6.1.1 | cap:CLDAP_05270 or apm:HIMB5_00008340 or lbo:LBWT_16550 or mlg:CWB41_11695 or aba:Acid345_2395 or teh:GKE56_07695 or arp:NIES39_E02730 or ter:Tery_3412 or lfs:HFV01_24045 or puv:PUV_17270 or bof:FQV39_14950 or mmic:RN08_1798 | -
Adenosine 3',5'-Phosphate 5'-Nucleotidohydrolase, Nucleus | H2O + cAMP -> AMP + H+ | cytosol | 3.1.4.17, 3.1.4.53 | halg:HUG10_17610 or ccoh:SAMEA4530647_0482 or fsy:FsymDg_3445 or nic:DSQ20_08145 | -
Guanylate Cyclase, Nucleus | GTP -> cGMP + PPi + H+ | cytosol | 4.6.1.1, 4.6.1.2 | cap:CLDAP_05270 or apm:HIMB5_00008340 or lbo:LBWT_16550 or mlg:CWB41_11695 or aba:Acid345_2395 or teh:GKE56_07695 or arp:NIES39_E02730 or ter:Tery_3412 or lfs:HFV01_24045 or puv:PUV_17270 or bof:FQV39_14950 or mmic:RN08_1798 | -
XTP pyrophosphohydrolase | XTP + H2O -> XMP + PPi + 2 H+ | cytosol | 3.6.1.-, 3.6.1.19, 3.6.1.66 | gct:GC56T3_0826 or lmt:LMRG_00685 or ntr:B0W44_04475 | -
Xanthosine 5'-Phosphate Phosphohydrolase | H2O + XMP -> Xanthosine + Phosphate | cytosol | 3.1.3.5 | bih:BIP78_1623 or pbut:DTO10_09525 or pdh:B9T62_01610 or lmod:LMON_0129 | -
IMP dehydrogenase | H2O + NAD + IMP <-> NADH + H+ + XMP | cytosol | 1.1.1.205 | lmo:lmo2758 or halp:DOS48_04445 or mif:Metin_1180 or lmt:LMRG_02381 | -
Gmp Synthetase | ATP + NH3 + XMP -> PPi + AMP + 3 H+ + GMP | cytosol | 6.3.4.1, 6.3.5.2 | lmt:LMRG_00558 or lpp:lpp2859 | -
5'-AMP nucleotidase | H2O + GMP <-> Guanosine + Phosphate | cytosol | 3.1.3.5 | bih:BIP78_1623 or pbut:DTO10_09525 or pdh:B9T62_01610 or lmod:LMON_0129 | -
Guanylate Kinase | ATP + H+ + GMP <-> ADP + GDP | cytosol | 2.7.4.8 | lmo:lmo1827 | -
GMP synthase | H2O + ATP + L-Glutamine + XMP -> PPi + AMP + L-Glutamate + 3 H+ + GMP | cytosol | 6.3.5.2 | lmt:LMRG_00558 or lpp:lpp2859 | -
GTP diphosphohydrolase (diphosphate-forming) | H2O + GTP -> GMP + PPi + 2 H+ | cytosol | 3.6.1.19, 3.6.1.8 | gct:GC56T3_0826 or lmt:LMRG_00685 or ntr:B0W44_04475 | -
3.6.4.9-RXN | H2O + ATP -> ADP + Phosphate + H+ | cytosol | 3.6.1.15, 3.6.1.3, 3.6.1.5 | mmet:MCMEM_1083 or lmo:lmo1853 or gps:C427_1952 or saf:SULAZ_1426 or aft:BBF96_01750 or cmq:B840_02390 or crn:CAR_c19150 or aaxa:NCTC10138_00241 | -
ATP:carbamate phosphotransferase | ADP + 2 H+ + Carbamoylphosphate -> ATP + CO2 + NH3 | cytosol | 2.7.2.2 | lmo:lmo0039 | -
Urate,Nadh:Oxygen Oxidoreductase (5-Hydroxyisourate Forming) | Urate + NADH + O2 + H+ -> 5-Hydroxyisourate + H2O + NAD | cytosol | 1.14.13.113 | kgy:EHF36_08190 | -
Diphosphate 5-Phospho-Alpha-D-Ribosyltransferase | PRPP + Guanine -> PPi + H+ + GMP | cytosol | 2.4.2.22, 2.4.2.7, 2.4.2.8 | syf:Synpcc7942_2454 or lmt:LMRG_01032 or lmo:lmo1524 or lmt:LMRG_02641 or esg:EsVE80_15250 | -
1-(5'-Phosphoribosyl)-5-Amino-4-Imidazolecarboxamide:Pyrophosphate Phosphoribosyltransferase | 5-Amino-4-imidazolecarboxyamide + PRPP -> AICAR + PPi + H+ | cytosol | 2.4.2.7 | syf:Synpcc7942_2454 or lmo:lmo1524 | -
10-Formyltetrahydrofolate:5'-phosphoribosyl-5-amino-4- | AICAR + 10-Formyltetrahydrofolate <-> FAICAR + Tetrahydrofolate | cytosol | 2.1.2.3 | lmt:LMRG_02506 | -
Phosphoribosylglycinamide Formyltransferase | 10-Formyltetrahydrofolate + GAR <-> H+ + Tetrahydrofolate + N-Formyl-GAR | cytosol | 2.1.2.2 | lmt:LMRG_02505 | -
Phosphoribosylformylglycinamidine Synthase | N-Formyl-GAR + H2O + ATP + L-Glutamine -> 5'-Phosphoribosylformylglycinamidine + ADP + Phosphate + L-Glutamate + H+ | cytosol | 6.3.5.3 | taci:TDSAC_1210 or tnr:Thena_1233 or hco:LOKO_01542 | -
Phosphoribosylformylglycinamidine Cyclo-Ligase | ATP + 5'-Phosphoribosylformylglycinamidine <-> ADP + Phosphate + H+ + AIR | cytosol | 6.3.3.1 | clt:CM240_2724 or ruk:A4V00_16220 or lmt:LMRG_02504 | -
5-Amino-1-(5-Phospho-D-Ribosyl)Imidazole:Carbon-Dioxide Ligase (Adp-Forming) | AIR + ATP + H2CO3 -> 5-phosphoribosyl-5-carboxyaminoimidazole + ADP + Phosphate + 2 H+ | cytosol | 6.3.4.18 | lmo:lmo1774 | -
IMP 1,2-hydrolase (decyclizing) | FAICAR -> H2O + IMP | cytosol | 2.1.2.3, 3.5.4.10 | lmt:LMRG_02506 | -
5'-AMP nucleotidase | H2O + IMP <-> Inosine + Phosphate | cytosol | 3.1.3.5, 3.1.3.99 | bih:BIP78_1623 or pbut:DTO10_09525 or pdh:B9T62_01610 or lmod:LMON_0129 | -
ADENYLOSUCCINATE-SYNTHASE-RXN | GTP + L-Aspartate + IMP -> Phosphate + GDP + 2 H+ + Adenylosuccinate | cytosol | 6.3.4.4 | lmt:LMRG_02485 | -
6-N-(1,2-dicarboxyethyl)AMP AMP-lyase | Adenylosuccinate <-> AMP + Fumarate | cytosol | 4.3.2.2 | lmt:LMRG_02498 | -
6-N-(1,2-Dicarboxyethyl)Amp Amp-Lyase | SAICAR <-> Fumarate + AICAR | cytosol | 4.3.2.2 | lmt:LMRG_02498 | -
5'-Nucleotidase | H2O + AMP -> Adenosine + Phosphate | cytosol | 3.1.3.5 | bih:BIP78_1623 or pbut:DTO10_09525 or pdh:B9T62_01610 or lmod:LMON_0129 | -
Purine Nucleoside Phosphorylase | Phosphate + Adenosine <-> Adenine + Ribose 1-phosphate | cytosol | 2.4.2.1 | lmt:LMRG_01003 or lmo:lmo1953 | -
ADENPRIBOSYLTRAN-RXN | PRPP + Adenine -> PPi + AMP + H+ | cytosol | 2.4.2.7, 2.4.2.8 | syf:Synpcc7942_2454 or lmo:lmo1524 | -
Deoxyadenosine:orthophosphate ribosyltransferase | Adenine + deoxyribose-1-phosphate -> Phosphate + Deoxyadenosine | cytosol | 2.4.2.1 | lmt:LMRG_01003 or lmo:lmo1953 | -
ATP:deoxyadenosine 5'-phosphotransferase | ATP + Deoxyadenosine <-> ADP + H+ + dAMP | cytosol | 2.7.1.76 | ldl:LBU_1779 | -
2'-Deoxyadenosine 5'-monophosphate phosphohydrolase | dAMP + H2O -> Deoxyadenosine + Phosphate | cytosol | 3.1.3.5 | bih:BIP78_1623 or pbut:DTO10_09525 or pdh:B9T62_01610 or prq:CYG50_02685 or lmod:LMON_0129 | -
Atp:Damp Phosphotransferase | ATP + H+ + dAMP <-> ADP + dADP | cytosol | 2.7.4.11, 2.7.4.3 | lmo:lmo2611 | -
2'-Deoxyadenosine 5'-diphosphate:oxidized-thioredoxin | ADP + trdrd <-> H2O + dADP + trdox | cytosol | 1.17.4.1 | lmo:lmo2155 or lmo:lmo2154 or naa:Nps_03390 | -
Dadp Phosphotransferase | ATP + dADP <-> ADP + dATP | cytosol | 2.7.4.6 | lmt:LMRG_01076 | -
dATP:pyruvate 2-O-phosphotransferase | Phosphoenolpyruvate + H+ + dADP <-> Pyruvate + dATP | cytosol | 2.7.1.40 | lmo:lmo1570 | -
GTP:pyruvate 2-O-phosphotransferase | GDP + Phosphoenolpyruvate + H+ <-> Pyruvate + GTP | cytosol | 2.7.1.40 | lmo:lmo1570 | -
dATP:pyruvate O2-phosphotransferase | Phosphoenolpyruvate + H+ + dGDP <-> Pyruvate + dGTP | cytosol | 2.7.1.40 | lmo:lmo1570 | -
2'-Deoxyguanosine 5'-triphosphate diphosphohydrolase | dGTP + H2O -> dGMP + PPi + 2 H+ | cytosol | 3.6.1.-, 3.6.1.19 | gct:GC56T3_0826 or lmt:LMRG_00685 or ntr:B0W44_04475 | -
2'-Deoxyguanosine 5'-monophosphate phosphohydrolase | H2O + dGMP -> Deoxyguanosine + Phosphate | cytosol | 3.1.3.5 | bih:BIP78_1623 or pbut:DTO10_09525 or pdh:B9T62_01610 or prq:CYG50_02685 or lmod:LMON_0129 | -
dGTP triphosphohydrolase | H2O + dGTP <-> Deoxyguanosine + H+ + Triphosphate | cytosol | 3.1.5.1 | lmo:lmo2657 | -
Dgmp Phosphotransferase | ATP + H+ + dGMP <-> ADP + dGDP | cytosol | 2.7.4.12, 2.7.4.8 | lmo:lmo1827 | -
2'-Deoxyguanosine 5'-diphosphate:oxidized-thioredoxin | GDP + trdrd <-> H2O + dGDP + trdox | cytosol | 1.17.4.1 | lmo:lmo2155 or lmo:lmo2154 or naa:Nps_03390 | -
Dgdp Phosphotransferase | ATP + dGDP <-> ADP + dGTP | cytosol | 2.7.4.6 | lmt:LMRG_01076 | -
Adenine aminohydrolase | H2O + H+ + Adenine <-> NH3 + HYXN | cytosol | 3.5.4.2 | lmoc:LMOSLCC5850_1804 | -
Inosine:Phosphate Alpha-D-Ribosyltransferase | HYXN + Ribose 1-phosphate -> Phosphate + Inosine | cytosol | 2.4.2.1, 2.4.2.15 | lmt:LMRG_01003 or lmo:lmo1953 | -
Deoxyinosine:orthophosphate ribosyltransferase | HYXN + deoxyribose-1-phosphate -> Deoxyinosine + Phosphate | cytosol | 2.4.2.1, 2.4.2.4 | lmt:LMRG_01003 or lmo:lmo1953 | -
Hypoxanthine Phosphoribosyltransferase | PRPP + HYXN -> PPi + H+ + IMP | cytosol | 2.4.2.8 | lmt:LMRG_02641 | -
Xanthosine:Orthophosphate Ribosyltransferase | XAN + Ribose 1-phosphate -> Phosphate + Xanthosine | cytosol | 2.4.2.-, 2.4.2.1 | lmt:LMRG_01003 or lmo:lmo1953 | -
Purine Nucleoside Phosphorylase | Guanine + Ribose 1-phosphate -> Phosphate + Guanosine | cytosol | 2.4.2.1, 2.4.2.15 | lmt:LMRG_01003 or lmo:lmo1953 | -
Xmp:Pyrophosphate Phosphoribosyltransferase | XAN + PRPP -> PPi + H+ + XMP | cytosol | 2.4.2.22, 2.4.2.8 | lmt:LMRG_01032 or lmt:LMRG_02641 or esg:EsVE80_15250 | -
Gtp Diphosphokinase | ATP + GTP <-> Guanosine 5'-triphosphate,3'-diphosphate + AMP + 2 H+ | cytosol | 2.7.6.5 | lmo:lmo0967 or lmt:LMRG_02795 or lmo:lmo1523 | -
Guanosine-5'-Triphosphate,3'-Diphosphate Pyrophosphatase | H2O + Guanosine 5'-triphosphate,3'-diphosphate -> Phosphate + H+ + Guanosine 3',5'-bis(diphosphate) | cytosol | 3.6.1.11, 3.6.1.40 | tav:G4V39_10830 | -
Guanosine-3',5'-bis(diphosphate) 3'-pyrophosphohydrolase | Guanosine 3',5'-bis(diphosphate) + H2O -> PPi + GDP | cytosol | 3.1.7.2 | bmd:BMD_2402 or lmo:lmo1523 | -
Phosphoribosylaminoimidazole-Succinocarboxamide Synthetase | 5'-Phosphoribosyl-4-carboxy-5-aminoimidazole + ATP + L-Aspartate -> SAICAR + ADP + Phosphate + 2 H+ | cytosol | 6.3.2.6 | lmt:LMRG_02499 | -
Bis(5'-Adenosyl)-Triphosphatase | ApppA + H2O -> ADP + AMP + H+ | cytosol | 3.6.1.29 | kdi:Krodi_0287 | -
Sulfate Adenylyltransferase | PPi + APS -> Sulfate + ATP | cytosol | 2.7.7.4 | nio:NITINOP_1277 or rpe:RPE_1761 or bsk:BCA52141_I1379 or fer:FNB15_04195 or pmob:HG718_01310 or dvn:HQ394_03370 | -
Adenylylsulfate Kinase | ATP + APS <-> ADP + 3-phosphoadenylylsulfate + H+ | cytosol | 2.7.1.25 | nio:NITINOP_1277 or rpe:RPE_1761 or bsk:BCA52141_I1379 or fer:FNB15_04195 or pmob:HG718_01310 or dvn:HQ394_03370 | -
Allantoate deiminase | Allantoate + H2O + 2 H+ <-> Ureidoglycine + CO2 + NH3 | cytosol | 3.5.3.9 | lmt:LMRG_00219 | -
APS:ATP adenylyltransferase | ATP + APS -> AppppA + Sulfate + H+ | cytosol | 2.7.7.53 | mmal:CKJ54_13250 | -
Bis(5'-Nucleosyl)-Tetraphosphatase (Symmetrical) | H2O + AppppA <-> 2 ADP | cytosol | 3.6.1.41 | asw:CVS48_18750 | -
ADP:ATP adenylyltransferase | ATP + ADP -> Phosphate + H+ + AppppA | cytosol | 2.7.7.53 | mmal:CKJ54_13250 | -
Deoxyguanosine:orthophosphate ribosyltransferase | Guanine + deoxyribose-1-phosphate -> Phosphate + Deoxyguanosine | cytosol | 2.4.2.1, 2.4.2.4 | lmt:LMRG_01003 or lmo:lmo1953 | -
Adp-Ribose Pyrophosphatase | ADPribose + H2O -> AMP + 2 H+ + ribose-5-phosphate | cytosol | 3.6.1.-, 3.6.1.13, 3.6.1.21 | lmo:lmo1965 or masy:DPH57_01655 | -
ATP:IDP phosphotransferase | ATP + IDP <-> ADP + ITP | cytosol | 2.7.4.6 | lmt:LMRG_01076 | -
Inosine 5'-triphosphate pyrophosphohydrolase | ITP + H2O -> IMP + PPi + 2 H+ | cytosol | 3.6.1.-, 3.6.1.19, 3.6.1.8 | gct:GC56T3_0826 or lmt:LMRG_00685 or ntr:B0W44_04475 | -
ATP:ADP phosphatransferase | -> | several | - | lmt:LMRG_01076 | - Closed in the default model.
Gdp Phosphotransferase | ATP + GDP <-> ADP + GTP | cytosol | 2.7.4.6 | lmt:LMRG_01076 | -
Atp:Didp Phosphotransferase | dIDP + ATP <-> dITP + ADP | cytosol | 2.7.4.6 | lmt:LMRG_01076 | -
2'-Deoxyinosine-5'-triphosphate pyrophosphohydrolase | dITP + H2O -> dIMP + PPi + 2 H+ | cytosol | 3.6.1.-, 3.6.1.19 | gct:GC56T3_0826 or lmt:LMRG_00685 or ntr:B0W44_04475 | -
Adenylokinase | ATP + AMP + H+ <-> 2 ADP | cytosol | 2.7.4.3 | lmo:lmo2611 | -
5-carboxyamino-1-(5-phospho-D-ribosyl)imidazole carboxymutase | 5'-Phosphoribosyl-4-carboxy-5-aminoimidazole -> H+ + 5-phosphoribosyl-5-carboxyaminoimidazole | cytosol | 5.4.99.18 | lmo:lmo1775 | -
Glutamine Ribosylpyrophosphate 5-Phosphate Amidotransferase | H2O + L-Glutamine + PRPP -> PPi + L-Glutamate + H+ + 5-Phosphoribosylamine | cytosol | 2.4.2.14 | lmn:LM5578_1968 | -
Phosphoribosylglycinamide Synthetase | Glycine + 5-Phosphoribosylamine + ATP -> GAR + ADP + Phosphate + H+ | cytosol | 6.3.4.13 | lmt:LMRG_02507 | -

Genes: cap:CLDAP_05270, apm:HIMB5_00008340, lbo:LBWT_16550, mlg:CWB41_11695, aba:Acid345_2395, teh:GKE56_07695, arp:NIES39_E02730, ter:Tery_3412, lfs:HFV01_24045, puv:PUV_17270, bof:FQV39_14950, mmic:RN08_1798, gct:GC56T3_0826, lmt:LMRG_00685, ntr:B0W44_04475, lmt:LMRG_02506, mmet:MCMEM_1083, lmo:lmo1853, gps:C427_1952, saf:SULAZ_1426, aft:BBF96_01750, cmq:B840_02390, crn:CAR_c19150, aaxa:NCTC10138_00241, lmo:lmo0039, kgy:EHF36_08190, syf:Synpcc7942_2454, lmo:lmo1524, lmt:LMRG_01032, lmt:LMRG_02641, esg:EsVE80_15250, bih:BIP78_1623, pbut:DTO10_09525, pdh:B9T62_01610, lmod:LMON_0129, prq:CYG50_02685, lmo:lmo0967, lmt:LMRG_02795, lmo:lmo1523, lmt:LMRG_02507, lmt:LMRG_02499, kdi:Krodi_0287, nio:NITINOP_1277, rpe:RPE_1761, bsk:BCA52141_I1379, fer:FNB15_04195, pmob:HG718_01310, dvn:HQ394_03370, lmt:LMRG_00219, mmal:CKJ54_13250, lmt:LMRG_01003, lmo:lmo1953, lmt:LMRG_02498, lmo:lmo2758, halp:DOS48_04445, mif:Metin_1180, lmt:LMRG_02381, lmo:lmo2657, lmo:lmo2155, lmo:lmo2154, naa:Nps_03390, ldl:LBU_1779, lmo:lmo1827, taci:TDSAC_1210, tnr:Thena_1233, hco:LOKO_01542, halg:HUG10_17610, ccoh:SAMEA4530647_0482, fsy:FsymDg_3445, nic:DSQ20_08145, lmt:LMRG_02505, lmo:lmo1965, masy:DPH57_01655, lmt:LMRG_02485, lmt:LMRG_01076, lmo:lmo1774, clt:CM240_2724, ruk:A4V00_16220, lmt:LMRG_02504, lmt:LMRG_00558, lpp:lpp2859, lmo:lmo2611, asw:CVS48_18750, lmo:lmo1570, bmd:BMD_2402, lmo:lmo1775, lmoc:LMOSLCC5850_1804, tav:G4V39_10830, lmn:LM5578_1968

Subsystem: Purine metabolism